Pathway: beta-Lactam resistance - Streptococcus thermophilus LMG 18311
KEGG pathway stl01501
Organism: Streptococcus thermophilus LMG 18311 (Prokaryotes > Bacteria > Bacilli > Streptococcus)
Projected from a reference pathway through KEGG orthologs, so not all of it need apply to this organism.
Class: Human Diseases > Drug resistance: antimicrobial

The beta-lactam antibiotics are the most widely used group of antibiotics, which exert their effect by interfering with the structural crosslinking of peptidoglycans in bacterial cell walls. Over the past decades, a rapid increase in the number of beta-lactam-resistant clinical isolates is observed. Bacterial resistance to beta-lactam antibiotics can be achieved by any of the following strategies: producing inactivating enzymes called beta-lactamases, altering the beta-lactam targets of penicillin-binding proteins (PBPs), reducing transport of beta-lactams into the periplasmic space via changes in porins, and using the mechanisms for exclusion of beta-lactams by way of efflux pumps. Resistance may result from intrinsic properties of organisms, through gene mutations, and through plasmid- and transposon-specified genes.

Interactions and regulation (reference wiring, genes placed by orthology):
Key: -> activation, -| inhibition, => induced expression, =| repressed expression, --- binding, -+- dissociation, ..> indirect effect, -/- lost interaction, ... state change.
stu0009 [ampC] -| beta-Lactam antibiotics
beta-Lactam antibiotics -| pbp1A; pbp1B; pbp2A; pbp2B; pbp2X
beta-Lactam antibiotics -> amiA2 group (amiA2, amiA3, amiC, amiD, amiE, optF, amiF1, stu0170 [oppA], stu1442 [oppA], stu0172 [oppC], stu0173 [oppC], stu0174 [oppD], stu0175 [oppD], stu0176 [oppD], stu1447 [oppF]) (indirect effect)

Genes:
stu0009: conserved hypothetical protein [K01467; EC 3.5.2.6]
amiA2 (stu0125): oligopeptide ABC uptake transporter substrate-binding protein [K15580]
stu0170: oligopeptide ABC uptake transporter substrate binding protein, truncated [K15580]
stu1442: oligopeptide ABC uptake transporter substrate-binding protein, truncated [K15580]
amiA3 (stu1445): oligopeptide ABC uptake transporter substrate-binding protein [K15580]
amiC (stu1441): oligopeptide ABC uptake transporter membrane-binding protein [K15581]
stu0172: oligopeptide ABC uptake transporter membrane-spanning protein, truncated [K15582]
stu0173: oligopeptide ABC uptake transporter membrane-spanning protein, truncated [K15582]
amiD (stu1440): oligopeptide ABC uptake transporter membrane-binding protein [K15582]
stu0174: oligopeptide ABC uptake transporter ATP binding protein, truncated [K15583]
stu0175: oligopeptide ABC uptake transporter ATP binding protein, truncated [K15583]
stu0176: oligopeptide ABC uptake transporter ATP binding protein, truncated [K15583]
amiE (stu1439): oligopeptide ABC uptake transporter ATP-binding protein [K15583]
optF (stu0178): oligopeptide ABC uptake transporter membrane-spanning protein [K10823]
amiF1 (stu1438): oligopeptide ABC uptake transporter ATP-binding protein [K10823]
stu1447: oligopeptide ABC uptake transporter ATP-binding protein, truncated [K10823]
pbp1A (stu0230): penicillin-binding protein 1A [K05366; EC 2.4.99.28, 3.4.16.4]
pbp1B (stu1869): penicillin-binding protein 1B [K03693]
pbp2A (stu0212): penicillin-binding protein 2A [K12555; EC 2.4.99.28, 3.4.16.4]
pbp2B (stu0613): penicillin-binding protein 2B [K00687]
pbp2X (stu1701): penicillin binding protein 2X [K12556]
